De Novo Triacylglycerol Biosynthesis TG(18:1(9Z)/20:4(8Z,11Z,14Z,17Z)/24:1(15Z)) (SMP0090595, PW091615)

Organism: Rattus norvegicus
Category: Metabolic

Description:
A triglyceride (TG, triacylglycerol, TAG, or triacylglyceride) is an ester derived from glycerol and three fatty acids. Triglycerides are the main constituents of body fat in humans and other animals, as well as vegetable fat. They are also present in the blood to enable the bidirectional transference of adipose fat and blood glucose from the liver, and are a major component of human skin oils (Wikipedia). De novo biosynthesis of triglycerides is also known as the phosphatidic acid pathway, and it is mainly associated with the liver and adipose tissue. All membrane-localized enzymes are coloured dark green in the image. First, dihydroxyacetone phosphate (or glycerone phosphate) from glycolysis is used by the cytosolic enzyme glycerol-3-phosphate dehydrogenase [NAD(+)] to synthesize sn-glycerol 3-phosphate. Second, the mitochondrial outer membrane enzyme glycerol-3-phosphate acyltransferase esterifies an acyl-group to the sn-1 position of sn-glycerol 3-phosphate to form 1-acyl-sn-glycerol 3-phosphate (lysophosphatidic acid or LPA). The next three steps are localized to the endoplasmic reticulum membrane. The enzyme 1-acyl-sn-glycerol-3-phosphate acyltransferase converts LPA into phosphatidic acid (1,2-diacyl-sn-glycerol 3-phosphate) by esterifying an acyl-group to the sn-2 position of the glycerol backbone. Next, magnesium-dependent phosphatidate phosphatase catalyzes the conversion of phosphatidic acid into diacylglycerol. Last, the enzyme diacylglycerol O-acyltransferase synthesizes triacylglycerol from diacylglycerol and a fatty acyl-CoA.

Reactions:
1. NADH + Dihydroxyacetone phosphate + Hydrogen Ion => NAD + Glycerol 3-phosphate; catalyst: Glycerol-3-phosphate dehydrogenase [NAD(+)], cytoplasmic (Gpd1l)
2. Oleoyl-CoA + Glycerol 3-phosphate => Coenzyme A + LPA(18:1(9Z)/0:0); catalyst: Glycerol-3-phosphate acyltransferase 2, mitochondrial (Gpat2)
3. Transport: LPA(18:1(9Z)/0:0) [Mitochondrial Outer Membrane] => LPA(18:1(9Z)/0:0) [Endoplasmic Reticulum Membrane]
4. LPA(18:1(9Z)/0:0) + Eicosatetraenoyl-CoA => Coenzyme A + PA(18:1(9Z)/20:4(8Z,11Z,14Z,17Z)); catalyst: 1-acylglycerol-3-phosphate O-acyltransferase 1
5. Water + PA(18:1(9Z)/20:4(8Z,11Z,14Z,17Z)) => DG(18:1(9Z)/20:4(8Z,11Z,14Z,17Z)/0:0) + Phosphate; catalyst: Lipin 2
6. Nervonoyl-CoA + DG(18:1(9Z)/20:4(8Z,11Z,14Z,17Z)/0:0) => Coenzyme A + TG(18:1(9Z)/20:4(8Z,11Z,14Z,17Z)/24:1(15Z)); catalyst: Diacylglycerol O-acyltransferase (Dgat1)

Linked pathways:
Glycolysis via Dihydroxyacetone phosphate

Proteins:
Glycerol-3-phosphate dehydrogenase [NAD(+)] (Gpd1l, D3ZAP9); Glycerol-3-phosphate acyltransferase 2, mitochondrial (Gpat2, D3ZI76); 1-acylglycerol-3-phosphate O-acyltransferase 1; Lipin 2; Diacylglycerol O-acyltransferase 1 (Dgat1, Q9ERM3)

Metabolites:
Coenzyme A; DG(18:1(9Z)/20:4(8Z,11Z,14Z,17Z)/0:0); Dihydroxyacetone phosphate; Eicosatetraenoyl-CoA; Glycerol 3-phosphate; Hydrogen Ion; LPA(18:1(9Z)/0:0); NAD; NADH; Nervonoyl-CoA; Oleoyl-CoA; PA(18:1(9Z)/20:4(8Z,11Z,14Z,17Z)); Phosphate; TG(18:1(9Z)/20:4(8Z,11Z,14Z,17Z)/24:1(15Z)); Water